# Cationic antimicrobial peptide (CAMP) resistance - Salmonella enterica subsp. enterica serovar Heidelberg CFSAN002069
KEGG pathway senh01503
Organism: Salmonella enterica subsp. enterica serovar Heidelberg CFSAN002069 (Prokaryotes > Bacteria > Enterobacteria > Salmonella)
Derived from the reference map by orthology, which does not show that the pathway is active here.
Only part of this genome's gene assignments is listed here.
Class: Human Diseases > Drug resistance: antimicrobial

Cationic antimicrobial peptides (CAMPs) play an important role in host defense against microbial infection and are key components of the innate immune response. These are found among all classes of life ranging from prokaryotes to humans. In addition to the natural peptides, thousands of synthetic variants have been produced. CAMPs weaken the integrity of the bacterial inner and outer membranes and subsequently kill bacterial cells. On the other hand, bacteria have developed a number of mechanisms against CAMPs. These resistance mechanisms include decreased affinity to CAMPs by substitution of anionic cell surface constituents with cationic molecules; biosynthesis and crosslinking of cell envelope components; external trapping mechanisms that bind or neutralize the CAMPs by direct secretion of proteins, or the release of CAMPs binding molecules from the host cell surface; membrane efflux pumps; and production of peptidases.

Interactions and regulation (reference wiring, genes placed by orthology)
- C18G peptide activates CFSAN002069_02860 [phoQ].
- CFSAN002069_10630 [basS] activates CFSAN002069_10625 [basR].
- CFSAN002069_10625 [basR] induces expression of CFSAN002069_20360 [arnB], CFSAN002069_20355 [arnC], CFSAN002069_20350 [arnA], arnT, CFSAN002069_20335 [arnE] and CFSAN002069_10620 [eptA].
- CFSAN002069_00495 [sapA] binds CFSAN002069_00490 [sapB].
- CFSAN002069_00480 [sapD] binds CFSAN002069_00490 [sapB].
- CFSAN002069_00475 [sapF] binds CFSAN002069_00485 [sapC].
- CFSAN002069_07940 [cutF] activates cpxA.
- CFSAN002069_06455 [acrA] binds CFSAN002069_06460 [acrB].
- The complex of CFSAN002069_06455 [acrA] + CFSAN002069_06460 [acrB] binds tolC.
- CFSAN002069_08005 [lpxA] activates KDO2-lipid A.

Genes
- CFSAN002069_08005: UDP-N-acetylglucosamine acyltransferase [K00677; EC 2.3.1.129]
- CFSAN002069_10295: N-acetylmuramoyl-L-alanine amidase [K01448; EC 3.5.1.28]
- amiC (CFSAN002069_17265): N-acetylmuramoyl-L-alanine amidase [K01448; EC 3.5.1.28]
- CFSAN002069_19505: N-acetylmuramoyl-L-alanine amidase [K01448; EC 3.5.1.28]
- CFSAN002069_06455: multidrug transporter [K03585]
- CFSAN002069_12075: thiol-disulfide isomerase [K03673; EC 1.8.4.15]
- CFSAN002069_10620: metal dependent hydrolase [K03760; EC 2.7.8.43]
- CFSAN002069_14810: peptidyl-prolyl cis-trans isomerase [K03767; EC 5.2.1.8]
- CFSAN002069_08100: serine endoprotease [K04771; EC 3.4.21.107]
- CFSAN002069_07940: lipoprotein involved with copper homeostasis and adhesion [K06079]
- arnT (CFSAN002069_20340): 4-amino-4-deoxy-L-arabinose transferase [K07264; EC 2.4.2.43]
- CFSAN002069_02860: sensor protein PhoQ [K07637; EC 2.7.13.3]
- cpxA (CFSAN002069_11780): histidine kinase [K07640; EC 2.7.13.3]
- CFSAN002069_10630: sensor protein BasS\/PmrB [K07643; EC 2.7.13.3]
- CFSAN002069_10625: transcriptional regulator [K07771]
- CFSAN002069_20360: UDP-4-amino-4-deoxy-L-arabinose-oxoglutarate aminotransferase [K07806; EC 2.6.1.87]
- CFSAN002069_20350: bifunctional UDP-glucuronic acid decarboxylase\/UDP-4-amino-4-deoxy-L-arabinose formyltransferase [K10011; EC 2.1.2.13, 1.1.1.305]
- CFSAN002069_20355: UDP phosphate 4-deoxy-4-formamido-L-arabinose transferase [K10012; EC 2.4.2.53]
- tolC (CFSAN002069_16210): outer membrane channel protein [K12340]
- CFSAN002069_20335: 4-amino-4-deoxy-L-arabinose-phospho-UDP flippase subunit E [K12962]
- pagP (CFSAN002069_05705): phospholipid:lipid A palmitoyltransferase [K12973; EC 2.3.1.251]
- CFSAN002069_13865: phosphoethanolamine transferase [K12975; EC 2.7.8.42]
- CFSAN002069_06460: multidrug transporter [K18138]
- CFSAN002069_00495: peptide ABC transporter permease [K19226]
- CFSAN002069_00490: peptide ABC transporter permease [K19227]
- CFSAN002069_00485: peptide ABC transporter permease [K19228]
- CFSAN002069_00480: peptide ABC transporter ATP-binding protein [K19229]
- CFSAN002069_00475: peptide ABC transporter ATP-binding protein [K19230]
- CFSAN002069_02940: peptigoglycan-binding protein LysM [K19236]

Related pathways
- Amino sugar and nucleotide sugar metabolism; Lipopolysaccharide biosynthesis; Two-component system
